One subsystem of AGORA2 Escherichia coli PA25, a genome-scale metabolic model of Escherichia coli PA25, version 2.01: 23 reactions and 31 genes.

1. aconitase (half-reaction A, Citrate hydro-lyase), EC 4.2.1.3
   Citrate <-> cis-Aconitate + Water  (cytosol)
   Genes: ECPA25_RS00410 or (ECPA25_RS17380 and ECPA25_RS17380)

2. aconitase (half-reaction B, Isocitrate hydro-lyase), EC 4.2.1.3
   cis-Aconitate + Water <-> Isocitrate  (cytosol)
   Genes: ECPA25_RS00410 or (ECPA25_RS17380 and ECPA25_RS17380)

3. isocitrate dehydrogenase NAD irreversible
   Isocitrate + Nicotinamide adenine dinucleotide -> 2-Oxoglutarate + Carbon dioxide + Nicotinamide adenine dinucleotide - reduced  (cytosol)

4. 2-oxoglutarate dehydrogenase, EC 1.2.4.2
   2-Oxoglutarate + proton + Thiamine diphosphate -> 3-Carboxy-1-hydroxypropyl-ThPP + Carbon dioxide  (cytosol)
   Genes: 1005500.3.5225_13.peg or 1005500.3.667_11.peg or 1005500.3.668_12.peg

5. 3-Carboxy-1-hydroxypropyl-ThPP:lipoamide, EC 1.2.4.2
   3-Carboxy-1-hydroxypropyl-ThPP + lipoamide <-> S-Succinyldihydrolipoamide + Thiamine diphosphate  (cytosol)
   Genes: 1005500.3.5225_13.peg or 1005500.3.667_11.peg or 1005500.3.668_12.peg

6. Isocitrate Dehydrogenase (NADP), EC 1.1.1.42
   Isocitrate + Nicotinamide adenine dinucleotide phosphate -> 2-Oxoglutarate + Carbon dioxide + Nicotinamide adenine dinucleotide phosphate - reduced  (cytosol)
   Genes: 1005500.3.1395_7.peg

7. Isocitrate lyase, EC 4.1.3.1
   Isocitrate -> glyoxylate + Succinate  (cytosol)
   Genes: 1005500.3.4698_41.peg

8. succinate dehydrogenase
   Flavin adenine dinucleotide oxidized + Succinate -> Flavin adenine dinucleotide reduced + Fumarate  (cytosol)

9. fumarate reductase, EC 1.3.99.1
   Fumarate + Menaquinol 8 -> Menaquinone 8 + Succinate  (cytosol)
   Genes: 1005500.3.4873_26.peg or 1005500.3.4874_24.peg

10. succinate dehydrogenase (irreversible) (menaquinone8)
   Menaquinone 8 + Succinate -> Fumarate + Menaquinol 8  (cytosol)
   Genes: 1005500.3.662_29.peg or 1005500.3.663_33.peg

11. fumarate reductase, EC 1.3.99.1
   2-Demethylmenaquinol 8 + Fumarate -> 2-Demethylmenaquinone 8 + Succinate  (cytosol)
   Genes: 1005500.3.4873_26.peg or 1005500.3.4874_24.peg

12. succinate dehydrogenase (irreversible), EC 1.3.5.2
   Ubiquinone-8 + Succinate -> Fumarate + Ubiquinol-8  (cytosol)
   Genes: 1005500.3.662_29.peg or 1005500.3.663_33.peg

13. fumarate reductase, EC 1.3.99.1
   Fumarate + Ubiquinol-8 -> Ubiquinone-8 + Succinate  (cytosol)

14. succinyl-CoA synthetase (ADP-forming), EC 6.2.1.5
   ATP + Coenzyme A + Succinate <-> ADP + hydrogenphosphate + Succinyl-CoA  (cytosol)
   Genes: 1005500.3.669_21.peg or 1005500.3.670_20.peg

15. succinyl-CoA:enzyme N6-(dihydrolipoyl)lysine S-succinyltransferase, irreversible
   dihydrolipoamide + Succinyl-CoA -> S-Succinyldihydrolipoamide + Coenzyme A  (cytosol)
   Genes: 1005500.3.5225_13.peg or 1005500.3.667_11.peg or 1005500.3.668_12.peg

16. Fumarase, EC 4.2.1.2
   Fumarate + Water <-> L-malate  (cytosol)
   Genes: 1005500.3.1936_36.peg or 1005500.3.1937_34.peg or 1005500.3.4841_35.peg or 1005500.3.4859_36.peg or 1005500.3.674_37.peg

17. (S)-Malate:FAD oxidoreductase, irreversible
   Flavin adenine dinucleotide oxidized + L-malate -> Flavin adenine dinucleotide reduced + Oxaloacetate  (cytosol)
   Genes: ECPA25_RS12165

18. Malate Dehydrogenase, EC 1.1.1.299, 1.1.1.37
   L-malate + Nicotinamide adenine dinucleotide <-> proton + Nicotinamide adenine dinucleotide - reduced + Oxaloacetate  (cytosol)
   Genes: 1005500.3.3841_38.peg

19. Oxaloacetate synthase, reversible, EC 2.3.3.1, 2.3.3.3, 4.1.3.7
   Citrate + Coenzyme A + proton <-> Acetyl-CoA + Water + Oxaloacetate  (cytosol)
   Genes: 1005500.3.659.peg

20. phosphoenolpyruvate carboxykinase, EC 4.1.1.49
   ATP + Oxaloacetate -> ADP + Carbon dioxide + Phosphoenolpyruvate  (cytosol)

21. malic enzyme (NAD), EC 1.1.1.38
   L-malate + Nicotinamide adenine dinucleotide -> Carbon dioxide + Nicotinamide adenine dinucleotide - reduced + Pyruvate  (cytosol)
   Genes: ECPA25_RS16605

22. Citrate Lyase, EC 4.1.3.6
   Citrate -> Acetate + Oxaloacetate  (cytosol)
   Genes: ECPA25_RS22730 or ECPA25_RS22735 or ECPA25_RS22725

23. succinate dehyrdogenase, EC 1.3.99.1
   Flavin adenine dinucleotide reduced + Ubiquinone-8 <-> Flavin adenine dinucleotide oxidized + Ubiquinol-8  (cytosol)
   Genes: ((ECPA25_RS22255 or ECPA25_RS02100) and (ECPA25_RS02095 or ECPA25_RS22260)) or ECPA25_RS0125780 or ECPA25_RS22265

Genes: 1005500.3.5225_13.peg, 1005500.3.667_11.peg, 1005500.3.668_12.peg, ECPA25_RS00410, ECPA25_RS17380, ECPA25_RS22730, ECPA25_RS22735, ECPA25_RS22725, 1005500.3.4873_26.peg, 1005500.3.4874_24.peg, 1005500.3.1936_36.peg, 1005500.3.1937_34.peg, 1005500.3.4841_35.peg, 1005500.3.4859_36.peg, 1005500.3.674_37.peg, 1005500.3.1395_7.peg, 1005500.3.4698_41.peg, ECPA25_RS12165, 1005500.3.3841_38.peg, ECPA25_RS16605, 1005500.3.659.peg, ECPA25_RS22255, ECPA25_RS02100, ECPA25_RS02095, ECPA25_RS22260, ECPA25_RS0125780, ECPA25_RS22265, 1005500.3.662_29.peg, 1005500.3.663_33.peg, 1005500.3.669_21.peg, 1005500.3.670_20.peg

Subsystem: Citric acid cycle